Vitamin B2 metabolism in Acinetobacter radioresistens NIPH 2130
Subsystem of AGORA2 Acinetobacter radioresistens NIPH 2130, a genome-scale metabolic model of Acinetobacter radioresistens NIPH 2130, version 2.01. It holds 14 reactions and 15 genes.

1. 3,4-Dihydroxy-2-butanone-4-phosphate synthase, EC 4.1.99.12
   D-ribulose 5-phosphate(2-) → 3,4-dihydroxy-2-butanone 4-phosphate + Formate + H+  (cytosol)
   Genes: 1217674.3."1685_6.peg or 1217674.3.879_6".peg
   MetaNetX MNXR26412

2. riboflavin synthase, EC 2.5.1.9
   4-(1-D-Ribitylamino)-5-aminouracil + 3,4-dihydroxy-2-butanone 4-phosphate → 6,7-Dimethyl-8-(1-D-ribityl)lumazine + 2 H2O + phosphate  (cytosol)
   Genes: 1217674.3.1684_8.peg
   MetaNetX MNXR82301

3. riboflavin synthase, EC 2.5.1.9
   2 6,7-Dimethyl-8-(1-D-ribityl)lumazine → 4-(1-D-Ribitylamino)-5-aminouracil + Riboflavin  (cytosol)
   Genes: 1217674.3.1434_10.peg
   MetaNetX MNXR84099

4. Riboflavin Kinase, EC 2.7.1.26
   ATP + Riboflavin → ADP + FMN + H+  (cytosol)
   Genes: 1217674.3.1565_19_17.peg
   KEGG R00549; MetaNetX MNXR103429

5. FMN Adenylyltransferase, EC 2.7.7.2
   ATP + FMN + H+ → FAD + Diphosphate  (cytosol)
   Genes: 1217674.3.1565_19_17.peg
   Rhea 17240; KEGG R00161; MetaNetX MNXR95501

6. FMN reductase, EC 1.5.1.29
   FMN + H+ + NADH → Reduced FMN + NAD+  (cytosol)
   Genes: g.31202.CDS.1638
   MetaNetX MNXR69003

7. Ferroxidase, EC 1.16.3.1
   4 Fe2+ + 4 H+ + O2 → 4 Fe3+ + 2 H2O  (cytosol)
   Genes: g.31202.CDS.215
   MetaNetX MNXR2250

8. GTP cyclohydrolase II, EC 3.5.4.25
   GTP + 3 H2O → 2,5-Diamino-6-hydroxy-4-(5-phosphoribosylamino)-pyrimidine + Formate + 2 H+ + Diphosphate  (cytosol)
   Genes: 1217674.3."1685_6.peg or 1217674.3.1922".peg
   MetaNetX MNXR2835

9. diaminohydroxyphosphoribosylaminopyrimidine deaminase, EC 3.5.4.26
   2,5-Diamino-6-hydroxy-4-(5-phosphoribosylamino)-pyrimidine + H2O + H+ → 5-Amino-6-(5-phosphoribosylamino)uracil + Ammonium  (cytosol)
   Genes: (g.31202.CDS.934 and g.31202.CDS.934) or g.31202.CDS.1598
   MetaNetX MNXR82287

10. 5-amino-6-(5-phosphoribosylamino)uracil reductase, EC 1.1.1.193
   5-Amino-6-(5-phosphoribosylamino)uracil + H+ + NADPH → 5-Amino-6-(5-phosphoribitylamino)uracil + NADP+  (cytosol)
   Genes: 1217674.3.1436_2_5.peg
   MetaNetX MNXR745

11. pyrimidine phosphatase, EC 3.1.3.-
   5-Amino-6-(5-phosphoribitylamino)uracil + H2O → 4-(1-D-Ribitylamino)-5-aminouracil + phosphate  (cytosol)
   MetaNetX MNXR4352

12. GTP cyclohydrolase II (25drapp), EC 3.5.4.25
   GTP + 3 H2O → 2,5-Diamino-6-(ribosylamino)-4-(3H)-pyrimidinone 5-phosphate + Formate + 2 H+ + Diphosphate  (cytosol)
   Genes: 1217674.3.peg.1685 or 1217674.3.peg.1922

13. diaminohydroxyphosphoribosylaminopryrimidine deaminase (25drapp), EC 3.5.4.26
   2,5-Diamino-6-(ribosylamino)-4-(3H)-pyrimidinone 5-phosphate + H2O + H+ → 5-Amino-6-(5-phosphoribosylamino)uracil + Ammonium  (cytosol)
   Genes: 1217674.3.1436_2_5.peg

14. GTP diphosphokinase, EC 2.7.6.5
   ATP + GTP → AMP + Guanosine 3-diphosphate 5-triphosphate + H+  (cytosol)
   Genes: g.31202.CDS.1843 or g.31202.CDS.1489
   MetaNetX MNXR69192